One subsystem of AGORA2 Bifidobacterium breve MCC 1604, a genome-scale metabolic model of Bifidobacterium breve MCC 1604, version 2.01: 8 reactions and 5 genes.

reaction | equation | compartment | EC | gene rule | PMID
dihydrodipicolinate synthase | L-Aspartate 4-semialdehyde + Pyruvate => 2,3-Dihydrodipicolinate + 2 H2O + H+ | cytosol | 4.3.3.7 | - | -
dihydrodipicolinate reductase (NADPH) | 2,3-Dihydrodipicolinate + H+ + NADPH => NADP+ + 2,3,4,5-Tetrahydrodipicolinate | cytosol | 1.3.1.26 | - | -
tetrahydrodipicolinate succinylase | H2O + Succinyl-CoA + 2,3,4,5-Tetrahydrodipicolinate => CoA + N-Succinyl-2-L-amino-6-oxoheptanedioate | cytosol | 2.3.1.117 | BBM1604_RS01050 | -
succinyldiaminopimelate transaminase | 2-Oxoglutarate + N-Succinyl-LL-2,6-diaminoheptanedioate <=> L-glutamate + N-Succinyl-2-L-amino-6-oxoheptanedioate | cytosol | 2.6.1.17 | BBM1604_RS05770 | -
L-2-Amino-6-oxopimelate conversion to 2,3,4,5-Tetrahydrodipicolinate (spontaneous) | L-2-Amino-6-oxopimelate => H2O + H+ + 2,3,4,5-Tetrahydrodipicolinate | cytosol | - | - | -
succinyl-diaminopimelate desuccinylase | H2O + N-Succinyl-LL-2,6-diaminoheptanedioate => LL-2,6-Diaminoheptanedioate + Succinate | cytosol | 3.5.1.18 | BBM1604_RS07685 | -
diaminopimelate epimerase | LL-2,6-Diaminoheptanedioate <=> meso-2,6-Diaminoheptanedioate | cytosol | 5.1.1.7 | BBM1604_RS05970 | -
diaminopimelate decarboxylase | meso-2,6-Diaminoheptanedioate + H+ => CO2 + L-lysine | cytosol | 4.1.1.20 | BBM1604_RS07600 | -

Subsystem: Lysine metabolism